SRR9222483.asm1 (Gibbons-Lab/2021_microbiome_course_data): Glycolysis / Gluconeogenesis
Organism: an organism or community that the file does not name
29 reactions and 48 genes.
The model file names no subsystems; reactions are grouped by the subsystem or pathway that their identifiers have in BiGG, VMH, KEGG or MetaCyc, so a group may be only a fragment of its pathway.

- Ethanol + NADP+ <=> Acetaldehyde + H+ + NADPH in the cytosol. Alcohol dehydrogenase (ethanol, NADP) (EC 1.1.1.1, 1.1.1.184, 1.1.1.2, 1.1.1.21, 1.1.1.71), encoded by k141_117_84 or k141_203_46 or k141_214_52.
- D-Glycerate 2-phosphate <=> H2O + Phosphoenolpyruvate in the cytosol. Enolase (EC 4.2.1.11), encoded by k141_167_31.
- ADP + H+ + Phosphoenolpyruvate => ATP + Pyruvate in the cytosol. Pyruvate kinase (EC 2.7.1.40), encoded by k141_100_87 or k141_147_86.
- L-Lactate + NAD+ <=> H+ + NADH + Pyruvate in the cytosol. L-lactate dehydrogenase (EC 1.1.1.27), encoded by k141_138_11.
- CoA + NAD+ + Pyruvate => Acetyl-CoA + CO2 + NADH in the cytosol. Pyruvate dehydrogenase (EC 1.2.1.51, 1.2.4.1, 1.8.1.4, 2.3.1.12), encoded by k141_203_53 or k141_203_55 or k141_23_53 or (k141_158_2 and k141_203_53) or (k141_203_53 and k141_203_55) or (k141_203_55 and k141_23_53) or (k141_203_55 and k141_6_27) or (k141_158_1 and k141_158_2 and k141_203_53) or (k141_158_1 and k141_158_2 and k141_6_27) or (k141_158_2 and k141_203_53 and k141_203_55) or (k141_158_2 and k141_203_55 and k141_6_27).
- CoA + 2 Oxidized ferredoxin + Pyruvate => Acetyl-CoA + CO2 + 2 Reduced ferredoxin + H+ in the cytosol. Pyruvate-ferredoxin oxidoreductase (EC 1.2.7.1, 1.2.7.11), encoded by k141_72_116 or (k141_136_91 and k141_136_92 and k141_136_93 and k141_72_116).
- D-Glucose 1-phosphate + H2O => D-Glucose + Phosphate in the cytosol. Glucose-1-phosphatase (EC 3.1.3.10), encoded by k141_148_69 or k141_23_93.
- D-Glucose (glc__bD_c) <=> D-Glucose (glc__D_c) in the cytosol. Aldose 1-epimerase (glucose), encoded by k141_191_76 or k141_72_90.
- Alpha D-glucose <=> D-Glucose in the cytosol. GalMr_2, encoded by k141_175_21.
- ATP + D-Glucose => ADP + D-Glucose 6-phosphate + H+ in the cytosol. Hexokinase (D-glucose:ATP) (EC 2.7.1.1, 2.7.1.2), encoded by k141_148_3 or k141_191_45 or k141_202_16.
- D-Glucose 6-phosphate <=> D-Fructose 6-phosphate in the cytosol. Glucose-6-phosphate isomerase (EC 5.3.1.9), encoded by k141_77_21.
- Beta D glucose 6 phosphate <=> D-Fructose 6-phosphate in the cytosol. Glucose 6 phosphate isomerase (EC 5.3.1.9), encoded by k141_77_21.
- ATP + D-Fructose 6-phosphate => ADP + D-Fructose 1,6-bisphosphate + H+ in the cytosol. Phosphofructokinase (EC 2.7.1.11), encoded by k141_100_85 or k141_191_89 or k141_84_9 or (k141_100_85 and k141_191_89).
- D-Fructose 1,6-bisphosphate <=> Dihydroxyacetone phosphate + Glyceraldehyde 3-phosphate in the cytosol. Fructose-bisphosphate aldolase (EC 4.1.2.13), encoded by k141_20_11 or k141_54_127.
- Dihydroxyacetone phosphate <=> Glyceraldehyde 3-phosphate in the cytosol. Triose-phosphate isomerase (EC 5.3.1.1), encoded by k141_10_35 or k141_214_74.
- Glyceraldehyde 3-phosphate + NAD+ + Phosphate <=> 3-Phospho-D-glyceroyl phosphate + H+ + NADH in the cytosol. Glyceraldehyde-3-phosphate dehydrogenase (EC 1.2.1.12, 1.2.1.59), encoded by k141_90_41.
- 3-Phospho-D-glycerate + ATP <=> 3-Phospho-D-glyceroyl phosphate + ADP in the cytosol. Phosphoglycerate kinase (EC 2.7.2.3), encoded by k141_10_35.
- Glyceraldehyde 3-phosphate + H2O + NADP+ => 3-Phospho-D-glycerate + 2 H+ + NADPH in the cytosol. GD3P2, encoded by k141_181_11.
- D-Glycerate 2-phosphate <=> 3-Phospho-D-glycerate in the cytosol. Phosphoglycerate mutase (EC 5.4.2.1, 5.4.2.11, 5.4.2.12), encoded by k141_148_44 or k141_46_94 or k141_90_25 or k141_90_68.
- D-Fructose 1,6-bisphosphate + H2O => D-Fructose 6-phosphate + Phosphate in the cytosol. Fructose-bisphosphatase (EC 3.1.3.11), encoded by k141_172_9 or k141_23_93 or k141_46_22.
- Alpha-D-glucose 6 phosphate <=> D-Fructose 6-phosphate in the cytosol. Glucose-6-phosphateisomerase,glycosome, encoded by k141_77_21.
- D-Glucose 1-phosphate + H2O => D-Glucose + Phosphate in the periplasm. Glucose-1-phosphatase (EC 3.1.3.10), encoded by k141_175_29.
- Dihydrolipolprotein H2S2X + NAD+ => H+ + Lipoylprotein S2X + NADH in the cytosol. Glycine-cleavage complex (EC 1.8.1.4), encoded by k141_203_53 or k141_6_27 or (k141_203_53 and k141_206_59 and k141_64_102).
- ATP + D-Glucose 1-phosphate + H+ => ADPglucose + Diphosphate in the cytosol. Glucose-1-phosphate adenylyltransferase (EC 2.7.7.27), encoded by k141_179_8.
- ATP + Alpha D-glucose => ADP + Alpha-D-glucose 6 phosphate + H+ in the cytosol. Glucokinase/hexokinase (glc-A), encoded by k141_148_3.
- D-Glucose 1-phosphate <=> Alpha-D-glucose 6 phosphate in the cytosol. Phosphoglucomutase (EC 5.4.2.2, 5.4.2.5), encoded by k141_30_26.
- GTP + Oxaloacetate => CO2 + GDP + Phosphoenolpyruvate in the cytosol. Phosphoenolpyruvate carboxykinase (GTP) (EC 4.1.1.32), encoded by k141_52_19.
- Glycogen C6H10O5 => Branching glycogen in the cytosol. 1,4-alpha-glucan branching enzyme (glycogen -> bglycogen) (EC 2.4.1.18), encoded by k141_79_14.
- Branching glycogen => Glycogen C6H10O5 in the cytosol. Glycogen debranching enzyme (bglycogen -> glycogen) (EC 2.4.1.18), no gene assigned.